AGORA2 Streptococcus agalactiae GB00548: Glutamate metabolism
Organism: Streptococcus agalactiae GB00548
6 reactions and 6 genes.

reaction | equation | compartment | EC | gene rule | PMID
glutamate racemase | D-Glutamate <=> L-glutamate | cytosol | 5.1.1.3 | 1154918.3.1140.peg | -
L-Alanine Transaminase | 2-Oxoglutarate + L-alanine <=> L-glutamate + Pyruvate | cytosol | 2.6.1.2 | 1154918.3.1211.peg | -
ATP:L-glutamate 1-phosphotransferase | ATP + L-glutamate + proton <=> ADP + L-Glutamyl 1-phosphate | cytosol | - | SAG0327_RS113915 or WP_001096752.1 | -
Glutamine Synthetase | ATP + L-glutamate + Ammonium => ADP + L-glutamine + proton + hydrogenphosphate | cytosol | 6.3.1.2 | 1154918.3.1299_18.peg | -
glutamate dehydrogenase (NADP) | L-glutamate + Water + Nicotinamide adenine dinucleotide phosphate <=> 2-Oxoglutarate + proton + Nicotinamide adenine dinucleotide phosphate - reduced + Ammonium | cytosol | 1.4.1.4 | 1154918.3.893_8.peg | -
1-pyrroline-5-carboxylate dehydrogenase | 1-Pyrroline-5-carboxylate + 2 Water + Nicotinamide adenine dinucleotide => L-glutamate + proton + Nicotinamide adenine dinucleotide - reduced | cytosol | 1.5.1.12 | - | -